AGORA2 Escherichia coli W: Transport, periplasmatic (part 1 of 5)
Organism: Escherichia coli W
1148 reactions.

1. 1,5-Diaminopentane diffusion extracellular to periplasm
   1,5-Diaminopentane [extracellular space] <-> 1,5-Diaminopentane [periplasm]

2. Lysine/Cadaverine antiporter, periplasmatic
   1,5-Diaminopentane [cytosol] + H+ [periplasm] + L-lysine [periplasm] <-> 1,5-Diaminopentane [periplasm] + H+ [cytosol] + L-lysine [cytosol]

3. L-lysine reversible transport via proton symport, periplasmatic
   H+ [periplasm] + L-lysine [periplasm] <-> H+ [cytosol] + L-lysine [cytosol]

4. L-lysine transport out via proton antiport (cytoplasm to extracellular), periplasmatic
   H+ [periplasm] + L-lysine [cytosol] -> H+ [cytosol] + L-lysine [periplasm]

5. L-lysine diffusion extracellular to periplasm
   L-lysine [extracellular space] <-> L-lysine [periplasm]

6. 1,5-Diaminopentane (cadaverine) export, periplasmatic
   1,5-Diaminopentane [cytosol] -> 1,5-Diaminopentane [periplasm]

7. 1-hydroxy S-ibuprofen-glucuronide diffusion extracellular to periplasm
   1-hydroxy S-ibuprofen-glucuronide [extracellular space] <-> 1-hydroxy S-ibuprofen-glucuronide [periplasm]

8. Glucuronate transport in via proton symport (in),1-hydroxy S-ibuprofen-glucuronide, periplasmatic
   1-hydroxy S-ibuprofen-glucuronide [periplasm] + H+ [periplasm] -> 1-hydroxy S-ibuprofen-glucuronide [cytosol] + H+ [cytosol]

9. beta-glucuronidase reaction product export,1-hydroxy S-ibuprofen, periplasmatic
   1-hydroxy S-ibuprofen [cytosol] -> 1-hydroxy S-ibuprofen [periplasm]

10. 1-hydroxy S-ibuprofen diffusion extracellular to periplasm
   1-hydroxy S-ibuprofen [extracellular space] <-> 1-hydroxy S-ibuprofen [periplasm]

11. 1-OH-midazolam-glucuronide diffusion extracellular to periplasm
   1-OH-midazolam-glucuronide [extracellular space] <-> 1-OH-midazolam-glucuronide [periplasm]

12. Glucuronate transport in via proton symport 1-OH-midazolam-glucuronide, periplasmatic
   1-OH-midazolam-glucuronide [periplasm] + H+ [periplasm] -> 1-OH-midazolam-glucuronide [cytosol] + H+ [cytosol]

13. beta-glucuronidase reaction product export 1-OH-midazolam, periplasmatic
   1-OH-midazolam [cytosol] -> 1-OH-midazolam [periplasm]

14. 1-OH-midazolam diffusion extracellular to periplasm
   1-OH-midazolam [extracellular space] <-> 1-OH-midazolam [periplasm]

15. 2-Dehydro-3-deoxy-D-gluconate diffusion extracellular to periplasm
   2-Dehydro-3-deoxy-D-gluconate [extracellular space] <-> 2-Dehydro-3-deoxy-D-gluconate [periplasm]

16. 2-dehydro-3-deoxy-D-gluconate transport via proton symport, reversible, periplasmatic
   2-Dehydro-3-deoxy-D-gluconate [periplasm] + H+ [periplasm] <-> 2-Dehydro-3-deoxy-D-gluconate [cytosol] + H+ [cytosol]

17. 2-Demethylmenaquinone 8 diffusion extracellular to periplasm
   2-Demethylmenaquinone 8 [extracellular space] <-> 2-Demethylmenaquinone 8 [periplasm]

18. 2-Demethylmenaquinone 8 uptake via ABC transporter, periplasmatic
   2-Demethylmenaquinone 8 [periplasm] + ATP [cytosol] + H2O [cytosol] -> 2-Demethylmenaquinone 8 [cytosol] + ADP [cytosol] + H+ [cytosol] + phosphate [cytosol]

19. 2-hydroxy-atorvastatin-acyl-glucuronide diffusion extracellular to periplasm
   2-hydroxy-atorvastatin-acyl-glucuronide [extracellular space] <-> 2-hydroxy-atorvastatin-acyl-glucuronide [periplasm]

20. Glucuronate transport in via proton symport 2-hydroxy-atorvastatin-acyl-glucuronide, periplasmatic
   2-hydroxy-atorvastatin-acyl-glucuronide [periplasm] + H+ [periplasm] -> 2-hydroxy-atorvastatin-acyl-glucuronide [cytosol] + H+ [cytosol]

21. beta-glucuronidase reaction product export 2-hydroxy-atorvastatin-acid / ortho-hydroxy-atorvastatin acid, periplasmatic
   2-hydroxy-atorvastatin-acid / ortho-hydroxy-atorvastatin acid [cytosol] -> 2-hydroxy-atorvastatin-acid / ortho-hydroxy-atorvastatin acid [periplasm]

22. 2-hydroxy-atorvastatin-acid / ortho-hydroxy-atorvastatin acid diffusion extracellular to periplasm
   2-hydroxy-atorvastatin-acid / ortho-hydroxy-atorvastatin acid [extracellular space] <-> 2-hydroxy-atorvastatin-acid / ortho-hydroxy-atorvastatin acid [periplasm]

23. 2-hydroxy-atorvastatin-lactone-glucuronide diffusion extracellular to periplasm
   2-hydroxy-atorvastatin-lactone-glucuronide [extracellular space] <-> 2-hydroxy-atorvastatin-lactone-glucuronide [periplasm]

24. Glucuronate transport in via proton symport 2-hydroxy-atorvastatin-lactone-glucuronide, periplasmatic
   2-hydroxy-atorvastatin-lactone-glucuronide [periplasm] + H+ [periplasm] -> 2-hydroxy-atorvastatin-lactone-glucuronide [cytosol] + H+ [cytosol]

25. beta-glucuronidase reaction product export 2-hydroxy-atorvastatin-lactone / ortho-hydroxy-atorvastatin lactone, periplasmatic
   2-hydroxy-atorvastatin-lactone / ortho-hydroxy-atorvastatin lactone [cytosol] -> 2-hydroxy-atorvastatin-lactone / ortho-hydroxy-atorvastatin lactone [periplasm]

26. 2-hydroxy-atorvastatin-lactone / ortho-hydroxy-atorvastatin lactone diffusion extracellular to periplasm
   2-hydroxy-atorvastatin-lactone / ortho-hydroxy-atorvastatin lactone [extracellular space] <-> 2-hydroxy-atorvastatin-lactone / ortho-hydroxy-atorvastatin lactone [periplasm]

27. 2-hydroxy S-ibuprofen-glucuronide diffusion extracellular to periplasm
   2-hydroxy S-ibuprofen-glucuronide [extracellular space] <-> 2-hydroxy S-ibuprofen-glucuronide [periplasm]

28. Glucuronate transport in via proton symport (in),2-hydroxy S-ibuprofen-glucuronide, periplasmatic
   2-hydroxy S-ibuprofen-glucuronide [periplasm] + H+ [periplasm] -> 2-hydroxy S-ibuprofen-glucuronide [cytosol] + H+ [cytosol]

29. beta-glucuronidase reaction product export,2-hydroxy-S-ibuprofen, periplasmatic
   2-hydroxy-S-ibuprofen [cytosol] -> 2-hydroxy-S-ibuprofen [periplasm]

30. 2-hydroxy-S-ibuprofen diffusion extracellular to periplasm
   2-hydroxy-S-ibuprofen [extracellular space] <-> 2-hydroxy-S-ibuprofen [periplasm]

31. 2-Oxobutanoate diffusion extracellular to periplasm
   2-Oxobutanoate [extracellular space] <-> 2-Oxobutanoate [periplasm]

32. 2-Oxobutanoate transport via proton symport, reversible, periplasmatic
   2-Oxobutanoate [periplasm] + H+ [periplasm] <-> 2-Oxobutanoate [cytosol] + H+ [cytosol]

33. 2-Hydroxy Carbamazepine Glucuronide diffusion extracellular to periplasm
   2-Hydroxy Carbamazepine Glucuronide [extracellular space] <-> 2-Hydroxy Carbamazepine Glucuronide [periplasm]

34. Glucuronate transport in via proton symport 2-Hydroxy Carbamazepine Glucuronide, periplasmatic
   2-Hydroxy Carbamazepine Glucuronide [periplasm] + H+ [periplasm] -> 2-Hydroxy Carbamazepine Glucuronide [cytosol] + H+ [cytosol]

35. beta-glucuronidase reaction product export 2-Hydroxycarbamazepine, periplasmatic
   2-Hydroxycarbamazepine [cytosol] -> 2-Hydroxycarbamazepine [periplasm]

36. 2-Hydroxycarbamazepine diffusion extracellular to periplasm
   2-Hydroxycarbamazepine [extracellular space] <-> 2-Hydroxycarbamazepine [periplasm]

37. 2-Hydroxymetronidazole Glucuronide diffusion extracellular to periplasm
   2-Hydroxymetronidazole Glucuronide [extracellular space] <-> 2-Hydroxymetronidazole Glucuronide [periplasm]

38. Glucuronate transport in via proton symport 2-Hydroxymetronidazole Glucuronide, periplasmatic
   2-Hydroxymetronidazole Glucuronide [periplasm] + H+ [periplasm] -> 2-Hydroxymetronidazole Glucuronide [cytosol] + H+ [cytosol]

39. beta-glucuronidase reaction product export 2-Hydroxymetronidazole, periplasmatic
   2-Hydroxymetronidazole [cytosol] -> 2-Hydroxymetronidazole [periplasm]

40. 2-Hydroxymetronidazole diffusion extracellular to periplasm
   2-Hydroxymetronidazole [extracellular space] <-> 2-Hydroxymetronidazole [periplasm]

41. (3,4-dihydroxyphenyl)acetate diffusion extracellular to periplasm
   (3,4-dihydroxyphenyl)acetate [extracellular space] <-> (3,4-dihydroxyphenyl)acetate [periplasm]

42. (3,4-dihydroxyphenyl)acetate transport in via proton symport reversible, periplasmatic
   (3,4-dihydroxyphenyl)acetate [periplasm] + H+ [periplasm] <-> (3,4-dihydroxyphenyl)acetate [cytosol] + H+ [cytosol]

43. L-dopa diffusion extracellular to periplasm
   L-dopa [extracellular space] <-> L-dopa [periplasm]

44. L-Dopa/Dopamine antiport, periplasmatic
   L-dopa [periplasm] + Dopamine [cytosol] <-> L-dopa [cytosol] + Dopamine [periplasm]

45. Dopamine diffusion extracellular to periplasm
   Dopamine [extracellular space] <-> Dopamine [periplasm]

46. 3-hydroxy S-ibuprofen-glucuronide diffusion extracellular to periplasm
   3-hydroxy S-ibuprofen-glucuronide [extracellular space] <-> 3-hydroxy S-ibuprofen-glucuronide [periplasm]

47. Glucuronate transport in via proton symport (in),3-hydroxy S-ibuprofen-glucuronide, periplasmatic
   3-hydroxy S-ibuprofen-glucuronide [periplasm] + H+ [periplasm] -> 3-hydroxy S-ibuprofen-glucuronide [cytosol] + H+ [cytosol]

48. beta-glucuronidase reaction product export,3-hydroxy S-ibuprofen, periplasmatic
   3-hydroxy S-ibuprofen [cytosol] -> 3-hydroxy S-ibuprofen [periplasm]

49. 3-hydroxy S-ibuprofen diffusion extracellular to periplasm
   3-hydroxy S-ibuprofen [extracellular space] <-> 3-hydroxy S-ibuprofen [periplasm]

50. 3-Hydroxyphenylacetate diffusion extracellular to periplasm
   3-Hydroxyphenylacetate [extracellular space] <-> 3-Hydroxyphenylacetate [periplasm]

51. 3-Hydroxyphenylacetate transport in via proton symport reversible, periplasmatic
   3-Hydroxyphenylacetate [periplasm] + H+ [periplasm] <-> 3-Hydroxyphenylacetate [cytosol] + H+ [cytosol]

52. beta-glucuronidase reaction product export 3-methoxy-acetaminophen, periplasmatic
   3-methoxy-acetaminophen [cytosol] -> 3-methoxy-acetaminophen [periplasm]

53. 3-methoxy-acetaminophen diffusion extracellular to periplasm
   3-methoxy-acetaminophen [extracellular space] <-> 3-methoxy-acetaminophen [periplasm]

54. 3-Hydroxy Carbamazepine Glucuronide diffusion extracellular to periplasm
   3-Hydroxy Carbamazepine Glucuronide [extracellular space] <-> 3-Hydroxy Carbamazepine Glucuronide [periplasm]

55. Glucuronate transport in via proton symport 3-Hydroxy Carbamazepine Glucuronide, periplasmatic
   3-Hydroxy Carbamazepine Glucuronide [periplasm] + H+ [periplasm] -> 3-Hydroxy Carbamazepine Glucuronide [cytosol] + H+ [cytosol]

56. beta-glucuronidase reaction product export 3-Hydroxycarbamazepine, periplasmatic
   3-Hydroxycarbamazepine [cytosol] -> 3-Hydroxycarbamazepine [periplasm]

57. 3-Hydroxycarbamazepine diffusion extracellular to periplasm
   3-Hydroxycarbamazepine [extracellular space] <-> 3-Hydroxycarbamazepine [periplasm]

58. 3-Hydroxydesloratadine Glucuronide diffusion extracellular to periplasm
   3-Hydroxydesloratadine Glucuronide [extracellular space] <-> 3-Hydroxydesloratadine Glucuronide [periplasm]

59. Glucuronate transport in via proton symport 3-Hydroxydesloratadine Glucuronide, periplasmatic
   3-Hydroxydesloratadine Glucuronide [periplasm] + H+ [periplasm] -> 3-Hydroxydesloratadine Glucuronide [cytosol] + H+ [cytosol]

60. beta-glucuronidase reaction product export 3-Hydroxydesloratadine, periplasmatic
   3-Hydroxydesloratadine [cytosol] -> 3-Hydroxydesloratadine [periplasm]

61. 3-Hydroxydesloratadine diffusion extracellular to periplasm
   3-Hydroxydesloratadine [extracellular space] <-> 3-Hydroxydesloratadine [periplasm]

62. 3-Hydroxy N-Desethylamiodarone Glucuronide (3-Hydroxy_MDEA_Glc) (M15) diffusion extracellular to periplasm
   3-Hydroxy N-Desethylamiodarone Glucuronide (3-Hydroxy_MDEA_Glc) (M15) [extracellular space] <-> 3-Hydroxy N-Desethylamiodarone Glucuronide (3-Hydroxy_MDEA_Glc) (M15) [periplasm]

63. Glucuronate transport in via proton symport 3-Hydroxy N-Desethylamiodarone Glucuronide (3-Hydroxy_MDEA_Glc) (M15), periplasmatic
   3-Hydroxy N-Desethylamiodarone Glucuronide (3-Hydroxy_MDEA_Glc) (M15) [periplasm] + H+ [periplasm] -> 3-Hydroxy N-Desethylamiodarone Glucuronide (3-Hydroxy_MDEA_Glc) (M15) [cytosol] + H+ [cytosol]

64. beta-glucuronidase reaction product export 3-Hydroxy N-Desethylamiodarone (3-Hydroxy_MDEA) (M8), periplasmatic
   3-Hydroxy N-Desethylamiodarone (3-Hydroxy_MDEA) (M8) [cytosol] -> 3-Hydroxy N-Desethylamiodarone (3-Hydroxy_MDEA) (M8) [periplasm]

65. 3-Hydroxy N-Desethylamiodarone (3-Hydroxy_MDEA) (M8) diffusion extracellular to periplasm
   3-Hydroxy N-Desethylamiodarone (3-Hydroxy_MDEA) (M8) [extracellular space] <-> 3-Hydroxy N-Desethylamiodarone (3-Hydroxy_MDEA) (M8) [periplasm]

66. 3-Hydroxymorphinan O-Glucuronide diffusion extracellular to periplasm
   3-Hydroxymorphinan O-Glucuronide [extracellular space] <-> 3-Hydroxymorphinan O-Glucuronide [periplasm]

67. Glucuronate transport in via proton symport 3-Hydroxymorphinan O-Glucuronide, periplasmatic
   3-Hydroxymorphinan O-Glucuronide [periplasm] + H+ [periplasm] -> 3-Hydroxymorphinan O-Glucuronide [cytosol] + H+ [cytosol]

68. beta-glucuronidase reaction product export 3-Hydroxymorphinan, periplasmatic
   3-Hydroxymorphinan [cytosol] -> 3-Hydroxymorphinan [periplasm]

69. 3-Hydroxymorphinan diffusion extracellular to periplasm
   3-Hydroxymorphinan [extracellular space] <-> 3-Hydroxymorphinan [periplasm]

70. 4-Aminobutanoate diffusion extracellular to periplasm
   4-Aminobutanoate [extracellular space] <-> 4-Aminobutanoate [periplasm]

71. 4-aminobutyrate reversible transport in via proton symport, irreversible, periplasmatic
   4-Aminobutanoate [periplasm] + H+ [periplasm] -> 4-Aminobutanoate [cytosol] + H+ [cytosol]

72. 4-aminobutyrate/glutamate antiport, periplasmatic
   4-Aminobutanoate [cytosol] + L-glutamate [periplasm] <-> 4-Aminobutanoate [periplasm] + L-glutamate [cytosol]

73. 4-Aminobenzoate diffusion extracellular to periplasm
   4-Aminobenzoate [extracellular space] <-> 4-Aminobenzoate [periplasm]

74. 4-aminobenzoic acid transport via proton symport, periplasmatic
   4-Aminobenzoate [periplasm] + H+ [periplasm] -> 4-Aminobenzoate [cytosol] + H+ [cytosol]

75. 4-Dehydroxytempol 1-O-Glucuronide diffusion extracellular to periplasm
   4-Dehydroxytempol 1-O-Glucuronide [extracellular space] <-> 4-Dehydroxytempol 1-O-Glucuronide [periplasm]

76. Glucuronate transport in via proton symport 4-Dehydroxytempol 1-O-Glucuronide, periplasmatic
   4-Dehydroxytempol 1-O-Glucuronide [periplasm] + H+ [periplasm] -> 4-Dehydroxytempol 1-O-Glucuronide [cytosol] + H+ [cytosol]

77. beta-glucuronidase reaction product export 4-Dehydroxytempol, periplasmatic
   4-Dehydroxytempol [cytosol] -> 4-Dehydroxytempol [periplasm]

78. 4-Dehydroxytempol diffusion extracellular to periplasm
   4-Dehydroxytempol [extracellular space] <-> 4-Dehydroxytempol [periplasm]

79. 4-OH-midazolam-glucuronide diffusion extracellular to periplasm
   4-OH-midazolam-glucuronide [extracellular space] <-> 4-OH-midazolam-glucuronide [periplasm]

80. Glucuronate transport in via proton symport 4-OH-midazolam-glucuronide, periplasmatic
   4-OH-midazolam-glucuronide [periplasm] + H+ [periplasm] -> 4-OH-midazolam-glucuronide [cytosol] + H+ [cytosol]

81. beta-glucuronidase reaction product export 4-OH-midazolam, periplasmatic
   4-OH-midazolam [cytosol] -> 4-OH-midazolam [periplasm]

82. 4-OH-midazolam diffusion extracellular to periplasm
   4-OH-midazolam [extracellular space] <-> 4-OH-midazolam [periplasm]

83. 4-Hydroxydiclofenac Glucuronide diffusion extracellular to periplasm
   4-Hydroxydiclofenac Glucuronide [extracellular space] <-> 4-Hydroxydiclofenac Glucuronide [periplasm]

84. Glucuronate transport in via proton symport 4-Hydroxydiclofenac Glucuronide, periplasmatic
   4-Hydroxydiclofenac Glucuronide [periplasm] + H+ [periplasm] -> 4-Hydroxydiclofenac Glucuronide [cytosol] + H+ [cytosol]

85. beta-glucuronidase reaction product export 4-Hydroxydiclofenac, periplasmatic
   4-Hydroxydiclofenac [cytosol] -> 4-Hydroxydiclofenac [periplasm]

86. 4-Hydroxydiclofenac diffusion extracellular to periplasm
   4-Hydroxydiclofenac [extracellular space] <-> 4-Hydroxydiclofenac [periplasm]

87. 4-Hydroxybenzyl Ketoprofen Glucuronide diffusion extracellular to periplasm
   4-Hydroxybenzyl Ketoprofen Glucuronide [extracellular space] <-> 4-Hydroxybenzyl Ketoprofen Glucuronide [periplasm]

88. Glucuronate transport in via proton symport 4-Hydroxybenzyl Ketoprofen Glucuronide, periplasmatic
   4-Hydroxybenzyl Ketoprofen Glucuronide [periplasm] + H+ [periplasm] -> 4-Hydroxybenzyl Ketoprofen Glucuronide [cytosol] + H+ [cytosol]

89. beta-glucuronidase reaction product export 4-Hydroxybenzyl Ketoprofen, periplasmatic
   4-Hydroxybenzyl Ketoprofen [cytosol] -> 4-Hydroxybenzyl Ketoprofen [periplasm]

90. 4-Hydroxybenzyl Ketoprofen diffusion extracellular to periplasm
   4-Hydroxybenzyl Ketoprofen [extracellular space] <-> 4-Hydroxybenzyl Ketoprofen [periplasm]

91. 4-Hydroxy Levamisole Glucuronide diffusion extracellular to periplasm
   4-Hydroxy Levamisole Glucuronide [extracellular space] <-> 4-Hydroxy Levamisole Glucuronide [periplasm]

92. Glucuronate transport in via proton symport 4-Hydroxy Levamisole Glucuronide, periplasmatic
   4-Hydroxy Levamisole Glucuronide [periplasm] + H+ [periplasm] -> 4-Hydroxy Levamisole Glucuronide [cytosol] + H+ [cytosol]

93. beta-glucuronidase reaction product export 4-Hydroxy Levamisole (M1), periplasmatic
   4-Hydroxy Levamisole (M1) [cytosol] -> 4-Hydroxy Levamisole (M1) [periplasm]

94. 4-Hydroxy Levamisole (M1) diffusion extracellular to periplasm
   4-Hydroxy Levamisole (M1) [extracellular space] <-> 4-Hydroxy Levamisole (M1) [periplasm]

95. 4-Hydroxymethamphetamine Glucuronide diffusion extracellular to periplasm
   4-Hydroxymethamphetamine Glucuronide [extracellular space] <-> 4-Hydroxymethamphetamine Glucuronide [periplasm]

96. Glucuronate transport in via proton symport 4-Hydroxymethamphetamine Glucuronide, periplasmatic
   4-Hydroxymethamphetamine Glucuronide [periplasm] + H+ [periplasm] -> 4-Hydroxymethamphetamine Glucuronide [cytosol] + H+ [cytosol]

97. beta-glucuronidase reaction product export 4-Hydroxymethamphetamine, periplasmatic
   4-Hydroxymethamphetamine [cytosol] -> 4-Hydroxymethamphetamine [periplasm]

98. 4-Hydroxymethamphetamine diffusion extracellular to periplasm
   4-Hydroxymethamphetamine [extracellular space] <-> 4-Hydroxymethamphetamine [periplasm]

99. 4-Hydroxypropranolol Glucuronide diffusion extracellular to periplasm
   4-Hydroxypropranolol Glucuronide [extracellular space] <-> 4-Hydroxypropranolol Glucuronide [periplasm]

100. Glucuronate transport in via proton symport 4-Hydroxypropranolol Glucuronide, periplasmatic
   4-Hydroxypropranolol Glucuronide [periplasm] + H+ [periplasm] -> 4-Hydroxypropranolol Glucuronide [cytosol] + H+ [cytosol]

101. beta-glucuronidase reaction product export 4-Hydroxypropanolol, periplasmatic
   4-Hydroxypropanolol [cytosol] -> 4-Hydroxypropanolol [periplasm]

102. 4-Hydroxypropanolol diffusion extracellular to periplasm
   4-Hydroxypropanolol [extracellular space] <-> 4-Hydroxypropanolol [periplasm]

103. 4-Hydroxy Triazolam Glucuronide diffusion extracellular to periplasm
   4-Hydroxy Triazolam Glucuronide [extracellular space] <-> 4-Hydroxy Triazolam Glucuronide [periplasm]

104. Glucuronate transport in via proton symport 4-Hydroxy Triazolam Glucuronide, periplasmatic
   4-Hydroxy Triazolam Glucuronide [periplasm] + H+ [periplasm] -> 4-Hydroxy Triazolam Glucuronide [cytosol] + H+ [cytosol]

105. beta-glucuronidase reaction product export 4-Hydroxytriazolam, periplasmatic
   4-Hydroxytriazolam [cytosol] -> 4-Hydroxytriazolam [periplasm]

106. 4-Hydroxytriazolam diffusion extracellular to periplasm
   4-Hydroxytriazolam [extracellular space] <-> 4-Hydroxytriazolam [periplasm]

107. 4-Hydroxyvoriconazole Glucuronide diffusion extracellular to periplasm
   4-Hydroxyvoriconazole Glucuronide [extracellular space] <-> 4-Hydroxyvoriconazole Glucuronide [periplasm]

108. Glucuronate transport in via proton symport 4-Hydroxyvoriconazole Glucuronide, periplasmatic
   4-Hydroxyvoriconazole Glucuronide [periplasm] + H+ [periplasm] -> 4-Hydroxyvoriconazole Glucuronide [cytosol] + H+ [cytosol]

109. beta-glucuronidase reaction product export 4-Hydroxyvoriconazole, periplasmatic
   4-Hydroxyvoriconazole [cytosol] -> 4-Hydroxyvoriconazole [periplasm]

110. 4-Hydroxyvoriconazole diffusion extracellular to periplasm
   4-Hydroxyvoriconazole [extracellular space] <-> 4-Hydroxyvoriconazole [periplasm]

111. 5-aminosalicylic acid (Mesalamine) diffusion extracellular to periplasm
   5-Aminosalicylic Acid (Mesalamine) [extracellular space] <-> 5-Aminosalicylic Acid (Mesalamine) [periplasm]

112. 5-aminosalicylic acid permease, periplasmatic
   5-Aminosalicylic Acid (Mesalamine) [periplasm] <-> 5-Aminosalicylic Acid (Mesalamine) [cytosol]

113. 5-Fluorouracil diffusion extracellular to periplasm
   5-Fluorouracil [extracellular space] <-> 5-Fluorouracil [periplasm]

114. 5-Fluorouracil transport via Faciliated Diffusion, periplasmatic
   5-Fluorouracil [periplasm] <-> 5-Fluorouracil [cytosol]

115. 5-Methylthioadenosine diffusion extracellular to periplasm
   5-Methylthioadenosine [extracellular space] <-> 5-Methylthioadenosine [periplasm]

116. Transport of 5-S-Methyl-5-Thioadenosine, periplasmatic
   5-Methylthioadenosine [periplasm] <-> 5-Methylthioadenosine [cytosol]

117. 5-Methyltetrahydrofolate diffusion extracellular to periplasm
   5-Methyltetrahydrofolate [extracellular space] <-> 5-Methyltetrahydrofolate [periplasm]

118. 5-hydroxy-fluvastatin-glucuronide diffusion extracellular to periplasm
   5-hydroxy-fluvastatin-glucuronide [extracellular space] <-> 5-hydroxy-fluvastatin-glucuronide [periplasm]

119. Glucuronate transport in via proton symport 5-hydroxy-fluvastatin-glucuronide, periplasmatic
   5-hydroxy-fluvastatin-glucuronide [periplasm] + H+ [periplasm] -> 5-hydroxy-fluvastatin-glucuronide [cytosol] + H+ [cytosol]

120. beta-glucuronidase reaction product export 5-hydroxy-fluvastatin, periplasmatic
   5-hydroxy-fluvastatin [cytosol] -> 5-hydroxy-fluvastatin [periplasm]

121. 5-hydroxy-fluvastatin diffusion extracellular to periplasm
   5-hydroxy-fluvastatin [extracellular space] <-> 5-hydroxy-fluvastatin [periplasm]

122. 5-Hydroxy-Sulfapyridine-O-Glucuronide diffusion extracellular to periplasm
   5-Hydroxy-Sulfapyridine-O-Glucuronide [extracellular space] <-> 5-Hydroxy-Sulfapyridine-O-Glucuronide [periplasm]

123. Glucuronate transport in via proton symport 5-Hydroxy-Sulfapyridine-O-Glucuronide, periplasmatic
   5-Hydroxy-Sulfapyridine-O-Glucuronide [periplasm] + H+ [periplasm] -> 5-Hydroxy-Sulfapyridine-O-Glucuronide [cytosol] + H+ [cytosol]

124. beta-glucuronidase reaction product export 5-Hydroxy-Sulfapyridine, periplasmatic
   5-Hydroxy-Sulfapyridine [cytosol] -> 5-Hydroxy-Sulfapyridine [periplasm]

125. 5-Hydroxy-Sulfapyridine diffusion extracellular to periplasm
   5-Hydroxy-Sulfapyridine [extracellular space] <-> 5-Hydroxy-Sulfapyridine [periplasm]

126. 6-beta-OH-gliclazide-glucuronide diffusion extracellular to periplasm
   6-beta-OH-gliclazide-glucuronide [extracellular space] <-> 6-beta-OH-gliclazide-glucuronide [periplasm]

127. Glucuronate transport in via proton symport 6-beta-OH-gliclazide-glucuronide, periplasmatic
   6-beta-OH-gliclazide-glucuronide [periplasm] + H+ [periplasm] -> 6-beta-OH-gliclazide-glucuronide [cytosol] + H+ [cytosol]

128. beta-glucuronidase reaction product export 6-beta-OH-gliclazide, periplasmatic
   6-beta-OH-gliclazide [cytosol] -> 6-beta-OH-gliclazide [periplasm]

129. 6-beta-OH-gliclazide diffusion extracellular to periplasm
   6-beta-OH-gliclazide [extracellular space] <-> 6-beta-OH-gliclazide [periplasm]

130. 6-hydroxy-fluvastatin-glucuronide diffusion extracellular to periplasm
   6-hydroxy-fluvastatin-glucuronide [extracellular space] <-> 6-hydroxy-fluvastatin-glucuronide [periplasm]

131. Glucuronate transport in via proton symport 6-hydroxy-fluvastatin-glucuronide, periplasmatic
   6-hydroxy-fluvastatin-glucuronide [periplasm] + H+ [periplasm] -> 6-hydroxy-fluvastatin-glucuronide [cytosol] + H+ [cytosol]

132. beta-glucuronidase reaction product export 6-hydroxy-fluvastatin, periplasmatic
   6-hydroxy-fluvastatin [cytosol] -> 6-hydroxy-fluvastatin [periplasm]

133. 6-hydroxy-fluvastatin diffusion extracellular to periplasm
   6-hydroxy-fluvastatin [extracellular space] <-> 6-hydroxy-fluvastatin [periplasm]

134. 7-Aminoclonazepam diffusion extracellular to periplasm
   7-Aminoclonazepam [extracellular space] <-> 7-Aminoclonazepam [periplasm]

135. 7-beta-OH-gliclazide-glucuronide diffusion extracellular to periplasm
   7-beta-OH-gliclazide-glucuronide [extracellular space] <-> 7-beta-OH-gliclazide-glucuronide [periplasm]

136. Glucuronate transport in via proton symport (in),7-beta-OH-gliclazide-glucuronide, periplasmatic
   7-beta-OH-gliclazide-glucuronide [periplasm] + H+ [periplasm] -> 7-beta-OH-gliclazide-glucuronide [cytosol] + H+ [cytosol]

137. beta-glucuronidase reaction product export,7-beta-OH-gliclazide, periplasmatic
   7-beta-OH-gliclazide [cytosol] -> 7-beta-OH-gliclazide [periplasm]

138. 7-beta-OH-gliclazide diffusion extracellular to periplasm
   7-beta-OH-gliclazide [extracellular space] <-> 7-beta-OH-gliclazide [periplasm]

139. 7-Dehydrochenodeoxycholate diffusion extracellular to periplasm
   7-Dehydrochenodeoxycholate [extracellular space] <-> 7-Dehydrochenodeoxycholate [periplasm]

140. 3alpha,12alpha-Dihydroxy-7-oxo-5beta-cholanate diffusion extracellular to periplasm
   3alpha,12alpha-Dihydroxy-7-oxo-5beta-cholanate [extracellular space] <-> 3alpha,12alpha-Dihydroxy-7-oxo-5beta-cholanate [periplasm]

141. Bile acid transport, 7-Dehydrocholate, periplasmatic
   3alpha,12alpha-Dihydroxy-7-oxo-5beta-cholanate [periplasm] + H+ [periplasm] <-> 3alpha,12alpha-Dihydroxy-7-oxo-5beta-cholanate [cytosol] + H+ [cytosol]

142. 7-hydroxy-Efavirenz Glucuronide diffusion extracellular to periplasm
   7-hydroxy-Efavirenz Glucuronide [extracellular space] <-> 7-hydroxy-Efavirenz Glucuronide [periplasm]

143. Glucuronate transport in via proton symport 7-hydroxy-Efavirenz Glucuronide, periplasmatic
   7-hydroxy-Efavirenz Glucuronide [periplasm] + H+ [periplasm] -> 7-hydroxy-Efavirenz Glucuronide [cytosol] + H+ [cytosol]

144. beta-glucuronidase reaction product export 7-hydroxy-Efavirenz, periplasmatic
   7-hydroxy-Efavirenz [cytosol] -> 7-hydroxy-Efavirenz [periplasm]

145. 7-hydroxy-Efavirenz diffusion extracellular to periplasm
   7-hydroxy-Efavirenz [extracellular space] <-> 7-hydroxy-Efavirenz [periplasm]

146. 8,14-Dihydroxyefavirenz Glucuronide diffusion extracellular to periplasm
   8,14-Dihydroxyefavirenz Glucuronide [extracellular space] <-> 8,14-Dihydroxyefavirenz Glucuronide [periplasm]

147. Glucuronate transport in via proton symport 8 14-Dihydroxyefavirenz Glucuronide, periplasmatic
   8,14-Dihydroxyefavirenz Glucuronide [periplasm] + H+ [periplasm] -> 8,14-Dihydroxyefavirenz Glucuronide [cytosol] + H+ [cytosol]

148. beta-glucuronidase reaction product export 8 14-Dihydroxyefavirenz, periplasmatic
   8,14-Dihydroxyefavirenz [cytosol] -> 8,14-Dihydroxyefavirenz [periplasm]

149. 8,14-Dihydroxyefavirenz diffusion extracellular to periplasm
   8,14-Dihydroxyefavirenz [extracellular space] <-> 8,14-Dihydroxyefavirenz [periplasm]

150. 8-hydroxy-Efavirenz Glucuronide diffusion extracellular to periplasm
   8-hydroxy-Efavirenz Glucuronide [extracellular space] <-> 8-hydroxy-Efavirenz Glucuronide [periplasm]

151. Glucuronate transport in via proton symport 8-hydroxy-Efavirenz Glucuronide, periplasmatic
   8-hydroxy-Efavirenz Glucuronide [periplasm] + H+ [periplasm] -> 8-hydroxy-Efavirenz Glucuronide [cytosol] + H+ [cytosol]

152. beta-glucuronidase reaction product export 8-hydroxy-Efavirenz, periplasmatic
   8-hydroxy-Efavirenz [cytosol] -> 8-hydroxy-Efavirenz [periplasm]

153. 8-hydroxy-Efavirenz diffusion extracellular to periplasm
   8-hydroxy-Efavirenz [extracellular space] <-> 8-hydroxy-Efavirenz [periplasm]

154. N-Acetyl-5-Aminosalicylic Acid permease, periplasmatic
   N-Acetyl-5-Aminosalicylic Acid [cytosol] <-> N-Acetyl-5-Aminosalicylic Acid [periplasm]

155. N-Acetyl-5-Aminosalicylic Acid diffusion extracellular to periplasm
   N-Acetyl-5-Aminosalicylic Acid [extracellular space] <-> N-Acetyl-5-Aminosalicylic Acid [periplasm]

156. acetaldehyde diffusion extracellular to periplasm
   Acetaldehyde [extracellular space] <-> Acetaldehyde [periplasm]

157. Acetaldehyde Reversible Transport, periplasmatic
   Acetaldehyde [periplasm] <-> Acetaldehyde [cytosol]

158. N-acetyl-D-glucosamine diffusion extracellular to periplasm
   N-acetyl-D-glucosamine [extracellular space] <-> N-acetyl-D-glucosamine [periplasm]

159. N-Acetyl-D-glucosamine transport via PEP:Pyr PTS, periplasmatic
   N-acetyl-D-glucosamine [periplasm] + Phosphoenolpyruvate [cytosol] -> N-acetyl-D-glucosamine 6-phosphate(2-) [cytosol] + Pyruvate [cytosol]

160. N-Acetylisoniazid permease, periplasmatic
   N-Acetylisoniazid [cytosol] <-> N-Acetylisoniazid [periplasm]

161. N-Acetylisoniazid diffusion extracellular to periplasm
   N-Acetylisoniazid [extracellular space] <-> N-Acetylisoniazid [periplasm]

162. Acetaminophen glucuronide diffusion extracellular to periplasm
   Acetaminophen glucuronide [extracellular space] <-> Acetaminophen glucuronide [periplasm]

163. Glucuronate transport in via proton symport Acetaminophen glucuronide, periplasmatic
   Acetaminophen glucuronide [periplasm] + H+ [periplasm] -> Acetaminophen glucuronide [cytosol] + H+ [cytosol]

164. Acetaminophen Glucuronide diffusion extracellular to periplasm
   Acetaminophen Glucuronide [extracellular space] <-> Acetaminophen Glucuronide [periplasm]

165. Glucuronate transport in via proton symport Acetaminophen Glucuronide, periplasmatic
   Acetaminophen Glucuronide [periplasm] + H+ [periplasm] -> Acetaminophen Glucuronide [cytosol] + H+ [cytosol]

166. beta-glucuronidase reaction product export Acetaminophen, periplasmatic
   acetaminophen/ paracetamol [cytosol] -> acetaminophen/ paracetamol [periplasm]

167. acetaminophen/ paracetamol diffusion extracellular to periplasm
   acetaminophen/ paracetamol [extracellular space] <-> acetaminophen/ paracetamol [periplasm]

168. Acetyl 4-Aminobenzoylglycine Glucuronide diffusion extracellular to periplasm
   Acetyl 4-Aminobenzoylglycine Glucuronide [extracellular space] <-> Acetyl 4-Aminobenzoylglycine Glucuronide [periplasm]

169. Glucuronate transport in via proton symport Acetyl 4-Aminobenzoylglycine Glucuronide, periplasmatic
   Acetyl 4-Aminobenzoylglycine Glucuronide [periplasm] + H+ [periplasm] -> Acetyl 4-Aminobenzoylglycine Glucuronide [cytosol] + H+ [cytosol]

170. beta-glucuronidase reaction product export Acetyl 4-Aminobenzoylglycine, periplasmatic
   Acetyl 4-Aminobenzoylglycine [cytosol] -> Acetyl 4-Aminobenzoylglycine [periplasm]

171. Acetyl 4-Aminobenzoylglycine diffusion extracellular to periplasm
   Acetyl 4-Aminobenzoylglycine [extracellular space] <-> Acetyl 4-Aminobenzoylglycine [periplasm]

172. acetate diffusion extracellular to periplasm
   Acetate [extracellular space] <-> Acetate [periplasm]

173. acetate transporter, periplasmatic
   Acetate [periplasm] <-> Acetate [cytosol]

174. Adenosine diffusion extracellular to periplasm
   Adenosine [extracellular space] <-> Adenosine [periplasm]

175. Adenosine Transport Cnt3, periplasmatic
   Adenosine [periplasm] + H+ [periplasm] <-> Adenosine [cytosol] + H+ [cytosol]

176. Adenosylcobalamin diffusion extracellular to periplasm
   Adenosylcobalamin [extracellular space] <-> Adenosylcobalamin [periplasm]

177. Adenosylcobalamin transport via ABC system, periplasmatic
   Adenosylcobalamin [periplasm] + ATP [cytosol] + H2O [cytosol] -> Adenosylcobalamin [cytosol] + ADP [cytosol] + H+ [cytosol] + phosphate [cytosol]

178. Release of B12 by SIMPle Diffusion, periplasmatic
   Adenosylcobalamin [cytosol] -> Adenosylcobalamin [periplasm]

179. 2-Oxoglutarate diffusion extracellular to periplasm
   2-Oxoglutarate [extracellular space] <-> 2-Oxoglutarate [periplasm]

180. 2-oxoglutarate reversible transport via symport, periplasmatic
   2-Oxoglutarate [periplasm] + H+ [periplasm] <-> 2-Oxoglutarate [cytosol] + H+ [cytosol]

181. L-alanyl-L-aspartate diffusion extracellular to periplasm
   L-alanyl-L-aspartate [extracellular space] <-> L-alanyl-L-aspartate [periplasm]

182. L-alanyl-L-aspartate transport via ABC system, periplasmatic
   L-alanyl-L-aspartate [periplasm] + ATP [cytosol] + H2O [cytosol] -> ADP [cytosol] + L-alanyl-L-aspartate [cytosol] + H+ [cytosol] + phosphate [cytosol]

183. L-alanyl-L-glutamine diffusion extracellular to periplasm
   L-alanyl-L-glutamine [extracellular space] <-> L-alanyl-L-glutamine [periplasm]

184. L-alanyl-L-glutamine transport via ABC system, periplasmatic
   L-alanyl-L-glutamine [periplasm] + ATP [cytosol] + H2O [cytosol] -> ADP [cytosol] + L-alanyl-L-glutamine [cytosol] + H+ [cytosol] + phosphate [cytosol]

185. L-alanyl-L-glutamate diffusion extracellular to periplasm
   L-alanyl-L-glutamate [extracellular space] <-> L-alanyl-L-glutamate [periplasm]

186. L-alanyl-L-glutamate transport via ABC system, periplasmatic
   L-alanyl-L-glutamate [periplasm] + ATP [cytosol] + H2O [cytosol] -> ADP [cytosol] + L-alanyl-L-glutamate [cytosol] + H+ [cytosol] + phosphate [cytosol]

187. L-alanylglycine diffusion extracellular to periplasm
   L-alanylglycine [extracellular space] <-> L-alanylglycine [periplasm]

188. L-alanylglycine transport via ABC system, periplasmatic
   L-alanylglycine [periplasm] + ATP [cytosol] + H2O [cytosol] -> ADP [cytosol] + L-alanylglycine [cytosol] + H+ [cytosol] + phosphate [cytosol]

189. L-alanyl-L-histidine diffusion extracellular to periplasm
   L-alanyl-L-histidine [extracellular space] <-> L-alanyl-L-histidine [periplasm]

190. L-alanyl-L-histidine transport via ABC system, periplasmatic
   L-alanyl-L-histidine [periplasm] + ATP [cytosol] + H2O [cytosol] -> ADP [cytosol] + L-alanyl-L-histidine [cytosol] + H+ [cytosol] + phosphate [cytosol]

191. L-alanyl-L-leucine diffusion extracellular to periplasm
   L-alanyl-L-leucine [extracellular space] <-> L-alanyl-L-leucine [periplasm]

192. L-alanyl-L-leucine transport via ABC system, periplasmatic
   L-alanyl-L-leucine [periplasm] + ATP [cytosol] + H2O [cytosol] -> ADP [cytosol] + L-alanyl-L-leucine [cytosol] + H+ [cytosol] + phosphate [cytosol]

193. L-alanyl-L-threonine diffusion extracellular to periplasm
   L-alanyl-L-threonine [extracellular space] <-> L-alanyl-L-threonine [periplasm]

194. L-alanyl-L-threonine transport via ABC system, periplasmatic
   L-alanyl-L-threonine [periplasm] + ATP [cytosol] + H2O [cytosol] -> ADP [cytosol] + L-alanyl-L-threonine [cytosol] + H+ [cytosol] + phosphate [cytosol]

195. D-alanine diffusion extracellular to periplasm
   D-alanine [extracellular space] <-> D-alanine [periplasm]

196. D-Alanine Transport via Proton Symport, periplasmatic
   D-alanine [periplasm] + H+ [periplasm] <-> D-alanine [cytosol] + H+ [cytosol]

197. L-alanine diffusion extracellular to periplasm
   L-alanine [extracellular space] <-> L-alanine [periplasm]

198. Transport of Alanine via Pat4, periplasmatic
   L-alanine [periplasm] <-> L-alanine [cytosol]

199. L-alanine transport in via proton symport, periplasmatic
   L-alanine [periplasm] + H+ [periplasm] -> L-alanine [cytosol] + H+ [cytosol]

200. Allantoin diffusion extracellular to periplasm
   Allantoin [extracellular space] <-> Allantoin [periplasm]

201. Allatoin transport in via proton symport, periplasmatic
   Allantoin [periplasm] + H+ [periplasm] <-> Allantoin [cytosol] + H+ [cytosol]

202. 4-Hydroxyalprazolam Glucuronide diffusion extracellular to periplasm
   4-Hydroxyalprazolam Glucuronide [extracellular space] <-> 4-Hydroxyalprazolam Glucuronide [periplasm]

203. Glucuronate transport in via proton symport 4-Hydroxyalprazolam Glucuronide, periplasmatic
   4-Hydroxyalprazolam Glucuronide [periplasm] + H+ [periplasm] -> 4-Hydroxyalprazolam Glucuronide [cytosol] + H+ [cytosol]

204. beta-glucuronidase reaction product export 4-Hydroxyalprazolam, periplasmatic
   4-Hydroxyalprazolam [cytosol] -> 4-Hydroxyalprazolam [periplasm]

205. 4-Hydroxyalprazolam diffusion extracellular to periplasm
   4-Hydroxyalprazolam [extracellular space] <-> 4-Hydroxyalprazolam [periplasm]

206. Alpha-Hydroxyalprazolam Glucuronide diffusion extracellular to periplasm
   Alpha-Hydroxyalprazolam Glucuronide [extracellular space] <-> Alpha-Hydroxyalprazolam Glucuronide [periplasm]

207. Glucuronate transport in via proton symport Alpha-Hydroxyalprazolam Glucuronide, periplasmatic
   Alpha-Hydroxyalprazolam Glucuronide [periplasm] + H+ [periplasm] -> Alpha-Hydroxyalprazolam Glucuronide [cytosol] + H+ [cytosol]

208. beta-glucuronidase reaction product export Alpha-Hydroxyalprazolam, periplasmatic
   Alpha-Hydroxyalprazolam [cytosol] -> Alpha-Hydroxyalprazolam [periplasm]

209. Alpha-Hydroxyalprazolam diffusion extracellular to periplasm
   Alpha-Hydroxyalprazolam [extracellular space] <-> Alpha-Hydroxyalprazolam [periplasm]

210. Desmethylalfentanil Glucuronide (AM14 Glucuronide) diffusion extracellular to periplasm
   Desmethylalfentanil Glucuronide (AM14 Glucuronide) [extracellular space] <-> Desmethylalfentanil Glucuronide (AM14 Glucuronide) [periplasm]

211. Glucuronate transport in via proton symport Desmethylalfentanil Glucuronide (AM14 Glucuronide), periplasmatic
   Desmethylalfentanil Glucuronide (AM14 Glucuronide) [periplasm] + H+ [periplasm] -> Desmethylalfentanil Glucuronide (AM14 Glucuronide) [cytosol] + H+ [cytosol]

212. beta-glucuronidase reaction product export Desmethylalfentanil (AM14), periplasmatic
   Desmethylalfentanil (AM14) [cytosol] -> Desmethylalfentanil (AM14) [periplasm]

213. Desmethylalfentanil (AM14) diffusion extracellular to periplasm
   Desmethylalfentanil (AM14) [extracellular space] <-> Desmethylalfentanil (AM14) [periplasm]